One subsystem of Path2Models BMID000000140932, a genome-scale metabolic model of Niastella koreensis (strain DSM 17620 / KACC 11465 / GR20-10): 2 reactions and 3 genes.
The model assigns no subsystems; reactions are grouped by the KEGG pathway of their KEGG reaction, so a group may be only a fragment of its pathway. Arrows are two-way because the pipeline did not curate directions.

reaction | equation | compartment | EC | gene rule | PMID
(N-Acetylneuraminyl)-galactosylglucosylceramide N-acetylgalactosaminyltransferase | H(+) + UDP + beta-D-GalNAc-(1->4)-[alpha-Neu5Ac-(2->3)]-beta-D-Gal-(1->4)-beta-D-Glc-(1<->1')-Cer ⇌ UDP-N-acetyl-alpha-D-galactosamine + alpha-N-acetylneuraminyl-(2->3)-alpha-D-galactosyl-(1->4)-beta-D-glucosyl-(1<->1)-ceramide | intracellular | 2.4.1.165, 2.4.1.92 | Niako_3959 or Niako_4373 or Niako_7263 | -
N-Acetyl-D-galactosaminyl-(N-acetylneuraminyl)-D-galactosyl-D- glucosylceramide N-acetylhexosaminohydrolase | H2O + beta-D-GalNAc-(1->4)-[alpha-Neu5Ac-(2->3)]-beta-D-Gal-(1->4)-beta-D-Glc-(1<->1')-Cer ⇌ N-acetyl-D-galactosamine + alpha-N-acetylneuraminyl-(2->3)-alpha-D-galactosyl-(1->4)-beta-D-glucosyl-(1<->1)-ceramide | intracellular | 3.2.1.52 | Niako_3959 or Niako_4373 or Niako_7263 | -

Genes: Niako_3959, Niako_4373, Niako_7263

Subsystem: Glycosphingolipid biosynthesis - ganglio series